One subsystem of Limosilactobacillus_mucosae_MAG_02_testmultiplegenomes (TheMEMOLab/SalmonMicrobialGenomeAtlas_SMGA), a genome-scale metabolic model of Limosilactobacillus mucosae: 54 reactions and 35 genes.
The model file names no subsystems; reactions are grouped by the subsystem or pathway that their identifiers have in BiGG, VMH, KEGG or MetaCyc, so a group may be only a fragment of its pathway.

1. ATP UDP phosphotransferase, EC 2.7.4.6
   ATP + UDP => ADP + UTP  (cytosol)
   Genes: unknown gene

2. UTP cytidine 5 phosphotransferase, EC 2.7.1.48
   UTP + Cytidine => H+ + UDP + CMP  (cytosol)
   Genes: Limosilactobacillus_mucosae_MAG_02__testmultiplegenomes.RAST.CDS.1294 or Limosilactobacillus_mucosae_MAG_02__testmultiplegenomes.RAST.CDS.106 or Limosilactobacillus_mucosae_MAG_02__testmultiplegenomes.RAST.CDS.199

3. UTP ammonia ligase ADP forming, EC 6.3.4.2
   ATP + Ammonium + UTP => 2 H+ + ADP + Phosphate + CTP  (cytosol)
   Genes: Limosilactobacillus_mucosae_MAG_02__testmultiplegenomes.RAST.CDS.1394

4. 2 Deoxyuridine 5 triphosphate oxydized thioredoxin 2 oxidoreductase, EC 1.17.4.2
   CTP + Reduced thioredoxin => H2O + DCTP + Oxidized thioredoxin  (cytosol)
   Genes: Limosilactobacillus_mucosae_MAG_02__testmultiplegenomes.RAST.CDS.987

5. dCTP uridine 5 phosphotransferase, EC 2.7.1.48
   Uridine + DCTP <=> H+ + UMP + DCDP  (cytosol)
   Genes: Limosilactobacillus_mucosae_MAG_02__testmultiplegenomes.RAST.CDS.199 or Limosilactobacillus_mucosae_MAG_02__testmultiplegenomes.RAST.CDS.1294 or Limosilactobacillus_mucosae_MAG_02__testmultiplegenomes.RAST.CDS.106

6. ATP dCMP phosphotransferase, EC 2.7.4.14, 2.7.4.25
   ATP + H+ + DCMP <=> ADP + DCDP  (cytosol)
   Genes: Limosilactobacillus_mucosae_MAG_02__testmultiplegenomes.RAST.CDS.285

7. dCTP cytidine 5 phosphotransferase, EC 2.7.1.48
   Cytidine + DCTP <=> H+ + CMP + DCDP  (cytosol)
   Genes: Limosilactobacillus_mucosae_MAG_02__testmultiplegenomes.RAST.CDS.106 or Limosilactobacillus_mucosae_MAG_02__testmultiplegenomes.RAST.CDS.1294 or Limosilactobacillus_mucosae_MAG_02__testmultiplegenomes.RAST.CDS.199

8. ATP UMP phosphotransferase, EC 2.7.4.14, 2.7.4.22, 2.7.4.4
   ATP + H+ + UMP <=> ADP + UDP  (cytosol)
   Genes: Limosilactobacillus_mucosae_MAG_02__testmultiplegenomes.RAST.CDS.1068

9. Uridine 5 monophosphate phosphohydrolase, EC 3.1.3.5
   H2O + UMP => Phosphate + Uridine  (cytosol)
   Genes: (Limosilactobacillus_mucosae_MAG_02__testmultiplegenomes.RAST.CDS.1367 or Limosilactobacillus_mucosae_MAG_02__testmultiplegenomes.RAST.CDS.720 or Limosilactobacillus_mucosae_MAG_02__testmultiplegenomes.RAST.CDS.1182) or (Limosilactobacillus_mucosae_MAG_02__testmultiplegenomes.RAST.CDS.1254 or Limosilactobacillus_mucosae_MAG_02__testmultiplegenomes.RAST.CDS.270)

10. ATP uridine 5 phosphotransferase, EC 2.7.1.48
   ATP + Uridine => H+ + ADP + UMP  (cytosol)
   Genes: Limosilactobacillus_mucosae_MAG_02__testmultiplegenomes.RAST.CDS.106 or Limosilactobacillus_mucosae_MAG_02__testmultiplegenomes.RAST.CDS.1294 or Limosilactobacillus_mucosae_MAG_02__testmultiplegenomes.RAST.CDS.199

11. ITP uridine 5 phosphotransferase, EC 2.7.1.48
   ITP + Uridine <=> H+ + UMP + IDP  (cytosol)
   Genes: Limosilactobacillus_mucosae_MAG_02__testmultiplegenomes.RAST.CDS.106 or Limosilactobacillus_mucosae_MAG_02__testmultiplegenomes.RAST.CDS.1294 or Limosilactobacillus_mucosae_MAG_02__testmultiplegenomes.RAST.CDS.199

12. ITP cytidine 5 phosphotransferase, EC 2.7.1.48
   Cytidine + ITP <=> H+ + CMP + IDP  (cytosol)
   Genes: Limosilactobacillus_mucosae_MAG_02__testmultiplegenomes.RAST.CDS.199 or Limosilactobacillus_mucosae_MAG_02__testmultiplegenomes.RAST.CDS.106 or Limosilactobacillus_mucosae_MAG_02__testmultiplegenomes.RAST.CDS.1294

13. dATP uridine 5 phosphotransferase, EC 2.7.1.48
   Uridine + DATP <=> H+ + UMP + DADP  (cytosol)
   Genes: Limosilactobacillus_mucosae_MAG_02__testmultiplegenomes.RAST.CDS.1294 or Limosilactobacillus_mucosae_MAG_02__testmultiplegenomes.RAST.CDS.106 or Limosilactobacillus_mucosae_MAG_02__testmultiplegenomes.RAST.CDS.199

14. dATP cytidine 5 phosphotransferase, EC 2.7.1.48
   Cytidine + DATP <=> H+ + CMP + DADP  (cytosol)
   Genes: Limosilactobacillus_mucosae_MAG_02__testmultiplegenomes.RAST.CDS.1294 or Limosilactobacillus_mucosae_MAG_02__testmultiplegenomes.RAST.CDS.106 or Limosilactobacillus_mucosae_MAG_02__testmultiplegenomes.RAST.CDS.199

15. dGTP uridine 5 phosphotransferase, EC 2.7.1.48
   Uridine + DGTP <=> H+ + UMP + DGDP  (cytosol)
   Genes: Limosilactobacillus_mucosae_MAG_02__testmultiplegenomes.RAST.CDS.199 or Limosilactobacillus_mucosae_MAG_02__testmultiplegenomes.RAST.CDS.1294 or Limosilactobacillus_mucosae_MAG_02__testmultiplegenomes.RAST.CDS.106

16. dGTP cytidine 5 phosphotransferase, EC 2.7.1.48
   Cytidine + DGTP <=> H+ + CMP + DGDP  (cytosol)
   Genes: Limosilactobacillus_mucosae_MAG_02__testmultiplegenomes.RAST.CDS.1294 or Limosilactobacillus_mucosae_MAG_02__testmultiplegenomes.RAST.CDS.106 or Limosilactobacillus_mucosae_MAG_02__testmultiplegenomes.RAST.CDS.199

17. dUTP uridine 5 phosphotransferase, EC 2.7.1.48
   Uridine + DUTP <=> H+ + UMP + DUDP  (cytosol)
   Genes: Limosilactobacillus_mucosae_MAG_02__testmultiplegenomes.RAST.CDS.106 or Limosilactobacillus_mucosae_MAG_02__testmultiplegenomes.RAST.CDS.1294 or Limosilactobacillus_mucosae_MAG_02__testmultiplegenomes.RAST.CDS.199

18. ATP dUMP phosphotransferase, EC 2.7.4.4, 2.7.4.9
   ATP + H+ + DUMP <=> ADP + DUDP  (cytosol)
   Genes: Limosilactobacillus_mucosae_MAG_02__testmultiplegenomes.RAST.CDS.424

19. dUTP cytidine 5 phosphotransferase, EC 2.7.1.48
   Cytidine + DUTP <=> H+ + CMP + DUDP  (cytosol)
   Genes: Limosilactobacillus_mucosae_MAG_02__testmultiplegenomes.RAST.CDS.199 or Limosilactobacillus_mucosae_MAG_02__testmultiplegenomes.RAST.CDS.1294 or Limosilactobacillus_mucosae_MAG_02__testmultiplegenomes.RAST.CDS.106

20. UTP uridine 5 phosphotransferase, EC 2.7.1.48
   UTP + Uridine => H+ + UDP + UMP  (cytosol)
   Genes: Limosilactobacillus_mucosae_MAG_02__testmultiplegenomes.RAST.CDS.1294 or Limosilactobacillus_mucosae_MAG_02__testmultiplegenomes.RAST.CDS.106 or Limosilactobacillus_mucosae_MAG_02__testmultiplegenomes.RAST.CDS.199

21. GTP uridine 5 phosphotransferase, EC 2.7.1.48
   GTP + Uridine => H+ + UMP + GDP  (cytosol)
   Genes: Limosilactobacillus_mucosae_MAG_02__testmultiplegenomes.RAST.CDS.199 or Limosilactobacillus_mucosae_MAG_02__testmultiplegenomes.RAST.CDS.1294 or Limosilactobacillus_mucosae_MAG_02__testmultiplegenomes.RAST.CDS.106

22. Uridine ribohydrolase, EC 3.2.2.3, 3.2.2.8
   H2O + Uridine <=> Uracil + D-Ribose  (cytosol)
   Genes: Limosilactobacillus_mucosae_MAG_02__testmultiplegenomes.RAST.CDS.874 or Limosilactobacillus_mucosae_MAG_02__testmultiplegenomes.RAST.CDS.1197

23. Cytidine ribohydrolase, EC 3.2.2.3, 3.2.2.8
   H2O + Cytidine <=> Cytosine + D-Ribose  (cytosol)
   Genes: Limosilactobacillus_mucosae_MAG_02__testmultiplegenomes.RAST.CDS.874 or Limosilactobacillus_mucosae_MAG_02__testmultiplegenomes.RAST.CDS.1197

24. Cytosine aminohydrolase, EC 3.5.4.1
   H2O + H+ + Cytosine => Ammonium + Uracil  (cytosol)
   Genes: Limosilactobacillus_mucosae_MAG_02__testmultiplegenomes.RAST.CDS.1303

25. UMP diphosphate phospho alpha D ribosyltransferase, EC 2.4.2.9
   5-Phospho-alpha-D-ribose 1-diphosphate + Uracil => H+ + Diphosphate + UMP  (cytosol)
   Genes: Limosilactobacillus_mucosae_MAG_02__testmultiplegenomes.RAST.CDS.1057 and Limosilactobacillus_mucosae_MAG_02__testmultiplegenomes.RAST.CDS.1094

26. Uridine phosphate alpha D ribosyltransferase, EC 2.4.2.2, 2.4.2.3
   Phosphate + Uridine <=> Uracil + Alpha-D-Ribose 1-phosphate  (cytosol)
   Genes: Limosilactobacillus_mucosae_MAG_02__testmultiplegenomes.RAST.CDS.975

27. Cytidine orthophosphate alpha D ribosyltransferase, EC 2.4.2.2
   Phosphate + Cytidine <=> Cytosine + Alpha-D-Ribose 1-phosphate  (cytosol)
   Genes: Limosilactobacillus_mucosae_MAG_02__testmultiplegenomes.RAST.CDS.975

28. deoxyuridine orthophosphate 2 deoxy D ribosyltransferase, EC 2.4.2.1, 2.4.2.23, 2.4.2.3
   Phosphate + Deoxyuridine <=> Uracil + 2-Deoxy-D-ribose 1-phosphate  (cytosol)
   Genes: Limosilactobacillus_mucosae_MAG_02__testmultiplegenomes.RAST.CDS.976 or Limosilactobacillus_mucosae_MAG_02__testmultiplegenomes.RAST.CDS.975

29. thymidine phosphate deoxy alpha D ribosyltransferase, EC 2.4.2.2, 2.4.2.4
   Phosphate + Thymidine <=> Thymine + 2-Deoxy-D-ribose 1-phosphate  (cytosol)
   Genes: Limosilactobacillus_mucosae_MAG_02__testmultiplegenomes.RAST.CDS.975

30. dTTP uridine 5 phosphotransferase, EC 2.7.1.48
   Uridine + DTTP => H+ + UMP + DTDP  (cytosol)
   Genes: Limosilactobacillus_mucosae_MAG_02__testmultiplegenomes.RAST.CDS.199 or Limosilactobacillus_mucosae_MAG_02__testmultiplegenomes.RAST.CDS.1294 or Limosilactobacillus_mucosae_MAG_02__testmultiplegenomes.RAST.CDS.106

31. ATP dTDP phosphotransferase, EC 2.7.4.6
   ATP + DTDP => ADP + DTTP  (cytosol)
   Genes: unknown gene

32. dTTP cytidine 5 phosphotransferase, EC 2.7.1.48
   Cytidine + DTTP => H+ + CMP + DTDP  (cytosol)
   Genes: Limosilactobacillus_mucosae_MAG_02__testmultiplegenomes.RAST.CDS.199 or Limosilactobacillus_mucosae_MAG_02__testmultiplegenomes.RAST.CDS.1294 or Limosilactobacillus_mucosae_MAG_02__testmultiplegenomes.RAST.CDS.106

33. ATP dTMP phosphotransferase, EC 2.7.4.12, 2.7.4.13, 2.7.4.9
   ATP + H+ + DTMP <=> ADP + DTDP  (cytosol)
   Genes: Limosilactobacillus_mucosae_MAG_02__testmultiplegenomes.RAST.CDS.424

34. NADPH oxidized thioredoxin oxidoreductase, EC 1.6.4.5, 1.8.1.9
   H+ + Nicotinamide adenine dinucleotide phosphate - reduced + Oxidized thioredoxin <=> Nicotinamide adenine dinucleotide phosphate + Reduced thioredoxin  (cytosol)
   Genes: Limosilactobacillus_mucosae_MAG_02__testmultiplegenomes.RAST.CDS.594

35. 2 Deoxyuridine 5 triphosphate oxydized thioredoxin 2 oxidoreductase, EC 1.17.4.2
   UTP + Reduced thioredoxin => H2O + DUTP + Oxidized thioredoxin  (cytosol)
   Genes: Limosilactobacillus_mucosae_MAG_02__testmultiplegenomes.RAST.CDS.987

36. dUTP nucleotidohydrolase, EC 3.6.1.19, 3.6.1.23
   H2O + DUTP => 2 H+ + Diphosphate + DUMP  (cytosol)
   Genes: Limosilactobacillus_mucosae_MAG_02__testmultiplegenomes.RAST.CDS.393

37. 5 10 Methylenetetrahydrofolate dUMP C methyltransferase, EC 2.1.1.45
   DUMP + 5,10-Methylenetetrahydrofolate => 7,8-Dihydrofolate + DTMP  (cytosol)
   Genes: Limosilactobacillus_mucosae_MAG_02__testmultiplegenomes.RAST.CDS.1061

38. Thymidylate 5 phosphohydrolase, EC 3.1.3.35, 3.1.3.5
   H2O + DTMP => Phosphate + Thymidine  (cytosol)
   Genes: (Limosilactobacillus_mucosae_MAG_02__testmultiplegenomes.RAST.CDS.1367 or Limosilactobacillus_mucosae_MAG_02__testmultiplegenomes.RAST.CDS.720 or Limosilactobacillus_mucosae_MAG_02__testmultiplegenomes.RAST.CDS.1182) or (Limosilactobacillus_mucosae_MAG_02__testmultiplegenomes.RAST.CDS.270 or Limosilactobacillus_mucosae_MAG_02__testmultiplegenomes.RAST.CDS.1254)

39. ATP thymidine 5 phosphotransferase, EC 2.7.1.21
   ATP + Thymidine => H+ + ADP + DTMP  (cytosol)
   Genes: Limosilactobacillus_mucosae_MAG_02__testmultiplegenomes.RAST.CDS.1011

40. 2 Deoxyuridine 5 monophosphate phosphohydrolase, EC 3.1.3.5
   H2O + DUMP => Phosphate + Deoxyuridine  (cytosol)
   Genes: (Limosilactobacillus_mucosae_MAG_02__testmultiplegenomes.RAST.CDS.1254 or Limosilactobacillus_mucosae_MAG_02__testmultiplegenomes.RAST.CDS.270) or (Limosilactobacillus_mucosae_MAG_02__testmultiplegenomes.RAST.CDS.1182 or Limosilactobacillus_mucosae_MAG_02__testmultiplegenomes.RAST.CDS.720 or Limosilactobacillus_mucosae_MAG_02__testmultiplegenomes.RAST.CDS.1367)

41. ATP deoxyuridine 5 phosphotransferase, EC 2.7.1.21
   ATP + Deoxyuridine => H+ + ADP + DUMP  (cytosol)
   Genes: Limosilactobacillus_mucosae_MAG_02__testmultiplegenomes.RAST.CDS.1011

42. 2 Deoxyuridine 5 diphosphate oxidized thioredoxin 2 oxidoreductase, EC 1.17.4.1
   UDP + Reduced thioredoxin => H2O + DUDP + Oxidized thioredoxin  (cytosol)
   Genes: Limosilactobacillus_mucosae_MAG_02__testmultiplegenomes.RAST.CDS.416 and Limosilactobacillus_mucosae_MAG_02__testmultiplegenomes.RAST.CDS.417

43. 2 Deoxycytidine diphosphate oxidized thioredoxin 2 oxidoreductase, EC 1.17.4.1
   CDP + Reduced thioredoxin => H2O + DCDP + Oxidized thioredoxin  (cytosol)
   Genes: Limosilactobacillus_mucosae_MAG_02__testmultiplegenomes.RAST.CDS.417 and Limosilactobacillus_mucosae_MAG_02__testmultiplegenomes.RAST.CDS.416

44. UTP L glutamine amido ligase ADP forming, EC 6.3.4.2
   ATP + H2O + UTP + L-Glutamine => 2 H+ + ADP + Phosphate + L-Glutamate + CTP  (cytosol)
   Genes: Limosilactobacillus_mucosae_MAG_02__testmultiplegenomes.RAST.CDS.1394

45. Cytidine 5 monophosphate phosphohydrolase, EC 3.1.3.5, 3.1.3.91
   H2O + CMP => Phosphate + Cytidine  (cytosol)
   Genes: (Limosilactobacillus_mucosae_MAG_02__testmultiplegenomes.RAST.CDS.1367 or Limosilactobacillus_mucosae_MAG_02__testmultiplegenomes.RAST.CDS.720 or Limosilactobacillus_mucosae_MAG_02__testmultiplegenomes.RAST.CDS.1182) or (Limosilactobacillus_mucosae_MAG_02__testmultiplegenomes.RAST.CDS.270 or Limosilactobacillus_mucosae_MAG_02__testmultiplegenomes.RAST.CDS.1254)

46. ATP cytidine 5 phosphotransferase, EC 2.7.1.-, 2.7.1.213, 2.7.1.48
   ATP + Cytidine => H+ + ADP + CMP  (cytosol)
   Genes: Limosilactobacillus_mucosae_MAG_02__testmultiplegenomes.RAST.CDS.199 or Limosilactobacillus_mucosae_MAG_02__testmultiplegenomes.RAST.CDS.1294 or Limosilactobacillus_mucosae_MAG_02__testmultiplegenomes.RAST.CDS.106

47. GTP cytidine 5 phosphotransferase, EC 2.7.1.-, 2.7.1.48
   GTP + Cytidine => H+ + GDP + CMP  (cytosol)
   Genes: Limosilactobacillus_mucosae_MAG_02__testmultiplegenomes.RAST.CDS.199 or Limosilactobacillus_mucosae_MAG_02__testmultiplegenomes.RAST.CDS.106 or Limosilactobacillus_mucosae_MAG_02__testmultiplegenomes.RAST.CDS.1294

48. ATP CMP phosphotransferase, EC 2.7.4.14, 2.7.4.25
   ATP + H+ + CMP <=> ADP + CDP  (cytosol)
   Genes: Limosilactobacillus_mucosae_MAG_02__testmultiplegenomes.RAST.CDS.285

49. hydrogen carbonate L glutamine amido ligase ADP forming carbamate phosphorylating, EC 6.3.5.5
   2 ATP + H2O + L-Glutamine + Bicarbonate => 2 H+ + 2 ADP + Phosphate + Carbamoyl phosphate + L-Glutamate  (cytosol)
   Genes: (Limosilactobacillus_mucosae_MAG_02__testmultiplegenomes.RAST.CDS.930 or Limosilactobacillus_mucosae_MAG_02__testmultiplegenomes.RAST.CDS.923 or Limosilactobacillus_mucosae_MAG_02__testmultiplegenomes.RAST.CDS.1055) and (Limosilactobacillus_mucosae_MAG_02__testmultiplegenomes.RAST.CDS.924 or Limosilactobacillus_mucosae_MAG_02__testmultiplegenomes.RAST.CDS.1056)

50. carbamoyl phosphate L aspartate carbamoyltransferase, EC 2.1.3.2
   Carbamoyl phosphate + L-Aspartate => H+ + Phosphate + N-Carbamoyl-L-aspartate  (cytosol)
   Genes: Limosilactobacillus_mucosae_MAG_02__testmultiplegenomes.RAST.CDS.854

51. S dihydroorotate amidohydrolase, EC 3.5.2.3
   H2O + dhor_S <=> H+ + N-Carbamoyl-L-aspartate  (cytosol)
   Genes: Limosilactobacillus_mucosae_MAG_02__testmultiplegenomes.RAST.CDS.1083

52. 5 Methylcytosine aminohydrolase, EC 3.5.4.1
   H2O + H+ + 5mtc => Ammonium + Thymine  (cytosol)
   Genes: Limosilactobacillus_mucosae_MAG_02__testmultiplegenomes.RAST.CDS.1303

53. dCMP aminohydrolase, EC 3.5.4.12
   H2O + H+ + DCMP => Ammonium + DUMP  (cytosol)
   Genes: Limosilactobacillus_mucosae_MAG_02__testmultiplegenomes.RAST.CDS.263

54. 2 Deoxycytidine 5 monophosphate phosphohydrolase, EC 3.1.3.-, 3.1.3.5
   H2O + DCMP => Phosphate + Deoxycytidine  (cytosol)
   Genes: (Limosilactobacillus_mucosae_MAG_02__testmultiplegenomes.RAST.CDS.1254 or Limosilactobacillus_mucosae_MAG_02__testmultiplegenomes.RAST.CDS.270) or (Limosilactobacillus_mucosae_MAG_02__testmultiplegenomes.RAST.CDS.1367 or Limosilactobacillus_mucosae_MAG_02__testmultiplegenomes.RAST.CDS.720 or Limosilactobacillus_mucosae_MAG_02__testmultiplegenomes.RAST.CDS.1182) or Limosilactobacillus_mucosae_MAG_02__testmultiplegenomes.RAST.CDS.590

Genes: Limosilactobacillus_mucosae_MAG_02__testmultiplegenomes.RAST.CDS.1068, Limosilactobacillus_mucosae_MAG_02__testmultiplegenomes.RAST.CDS.1367, Limosilactobacillus_mucosae_MAG_02__testmultiplegenomes.RAST.CDS.720, Limosilactobacillus_mucosae_MAG_02__testmultiplegenomes.RAST.CDS.1182, Limosilactobacillus_mucosae_MAG_02__testmultiplegenomes.RAST.CDS.270, Limosilactobacillus_mucosae_MAG_02__testmultiplegenomes.RAST.CDS.1254, Limosilactobacillus_mucosae_MAG_02__testmultiplegenomes.RAST.CDS.285, Limosilactobacillus_mucosae_MAG_02__testmultiplegenomes.RAST.CDS.199, Limosilactobacillus_mucosae_MAG_02__testmultiplegenomes.RAST.CDS.1294, Limosilactobacillus_mucosae_MAG_02__testmultiplegenomes.RAST.CDS.106, Limosilactobacillus_mucosae_MAG_02__testmultiplegenomes.RAST.CDS.1394, Limosilactobacillus_mucosae_MAG_02__testmultiplegenomes.RAST.CDS.930, Limosilactobacillus_mucosae_MAG_02__testmultiplegenomes.RAST.CDS.923, Limosilactobacillus_mucosae_MAG_02__testmultiplegenomes.RAST.CDS.1055, Limosilactobacillus_mucosae_MAG_02__testmultiplegenomes.RAST.CDS.924, Limosilactobacillus_mucosae_MAG_02__testmultiplegenomes.RAST.CDS.1056, Limosilactobacillus_mucosae_MAG_02__testmultiplegenomes.RAST.CDS.1057, Limosilactobacillus_mucosae_MAG_02__testmultiplegenomes.RAST.CDS.1094, Limosilactobacillus_mucosae_MAG_02__testmultiplegenomes.RAST.CDS.1303, Limosilactobacillus_mucosae_MAG_02__testmultiplegenomes.RAST.CDS.874, Limosilactobacillus_mucosae_MAG_02__testmultiplegenomes.RAST.CDS.1197, Limosilactobacillus_mucosae_MAG_02__testmultiplegenomes.RAST.CDS.854, Limosilactobacillus_mucosae_MAG_02__testmultiplegenomes.RAST.CDS.1011, Limosilactobacillus_mucosae_MAG_02__testmultiplegenomes.RAST.CDS.975, Limosilactobacillus_mucosae_MAG_02__testmultiplegenomes.RAST.CDS.263, Limosilactobacillus_mucosae_MAG_02__testmultiplegenomes.RAST.CDS.590, Limosilactobacillus_mucosae_MAG_02__testmultiplegenomes.RAST.CDS.1083, Limosilactobacillus_mucosae_MAG_02__testmultiplegenomes.RAST.CDS.424, Limosilactobacillus_mucosae_MAG_02__testmultiplegenomes.RAST.CDS.393, Limosilactobacillus_mucosae_MAG_02__testmultiplegenomes.RAST.CDS.1061, Limosilactobacillus_mucosae_MAG_02__testmultiplegenomes.RAST.CDS.976, Limosilactobacillus_mucosae_MAG_02__testmultiplegenomes.RAST.CDS.987, Limosilactobacillus_mucosae_MAG_02__testmultiplegenomes.RAST.CDS.594, Limosilactobacillus_mucosae_MAG_02__testmultiplegenomes.RAST.CDS.416, Limosilactobacillus_mucosae_MAG_02__testmultiplegenomes.RAST.CDS.417

Subsystem: Pyrimidine metabolism